One subsystem of AGORA2 Streptococcus mutans NFSM2, a genome-scale metabolic model of Streptococcus mutans NFSM2, version 2.01: 4 reactions and 8 genes.

reaction | equation | compartment | EC | gene rule | PMID
Adenine Phosphoribosyltransferase | Adenine + 5-Phospho-alpha-D-ribose 1-diphosphate -> AMP + Diphosphate | cytosol | 2.4.2.7, 2.4.2.8 | SMU52_RS08335 or I6L88_RS02370 | -
Guanine Phosphoribosyltransferase | Guanine + 5-Phospho-alpha-D-ribose 1-diphosphate -> GMP + Diphosphate | cytosol | 2.4.2.22, 2.4.2.7, 2.4.2.8 | SMU52_RS05140 or hpt | -
Hypoxanthine Phosphoribosyltransferase (Hypoxanthine) | Hypoxanthine + 5-Phospho-alpha-D-ribose 1-diphosphate -> IMP + Diphosphate | cytosol | 2.4.2.8 | SMU52_RS05140 or hpt | -
uracil phosphoribosyltransferase | 5-Phospho-alpha-D-ribose 1-diphosphate + uracil -> Diphosphate + UMP | cytosol | 2.4.2.9 | SMU52_RS03135 and (WP_002263708.1 or SMU52_RS03135 or upp or SMU52_RS07665) | -

Subsystem: Nucleotide salvage pathway